Histidine metabolism in Salmonella enterica subsp enterica serovar Heidelberg str 41573
Subsystem of AGORA2 Salmonella enterica subsp enterica serovar Heidelberg str 41573, a genome-scale metabolic model of Salmonella enterica subsp enterica serovar Heidelberg str 41573, version 2.01. It holds 19 reactions and 26 genes.

- ATP + 5-Phospho-alpha-D-ribose 1-diphosphate -> Diphosphate + 1-(5-Phosphoribosyl)-ATP in the cytosol. ATP phosphoribosyltransferase (EC 2.4.2.17), encoded by 1128959.3.1652_1.peg.
- Water + 1-(5-Phosphoribosyl)-ATP -> proton + Diphosphate + 1-(5-Phosphoribosyl)-AMP in the cytosol. phosphoribosyl-ATP pyrophosphatase (EC 3.6.1.31), encoded by 1128959.3.1659_5_4.peg.
- Water + 1-(5-Phosphoribosyl)-AMP -> 1-(5-Phosphoribosyl)-5-[(5-phosphoribosylamino)methylideneamino]imidazole-4-carboxamide in the cytosol. phosphoribosyl-AMP cyclohydrolase (EC 3.5.4.19), encoded by 1128959.3.1659_5_4.peg.
- 1-(5-Phosphoribosyl)-5-[(5-phosphoribosylamino)methylideneamino]imidazole-4-carboxamide <-> 5-[(5-phospho-1-deoxyribulos-1-ylamino)methylideneamino]-1-(5-phosphoribosyl)imidazole-4-carboxamide in the cytosol. 1-(5-phosphoribosyl)-5-[(5-phosphoribosylamino)methylideneamino)imidazole-4-carboxamide isomerase (EC 5.3.1.16), encoded by 1128959.3.1657_6.peg.
- L-glutamine + 5-[(5-phospho-1-deoxyribulos-1-ylamino)methylideneamino]-1-(5-phosphoribosyl)imidazole-4-carboxamide -> 5-Amino-1-(5-Phospho-D-ribosyl)imidazole-4-carboxamide + D-erythro-1-(Imidazol-4-yl)glycerol 3-phosphate + L-glutamate + proton in the cytosol. Imidazole-glycerol-3-phosphate synthase (EC 2.4.2.-), encoded by 1128959.3.1656_7.peg.
- D-erythro-1-(Imidazol-4-yl)glycerol 3-phosphate -> Water + 3-(Imidazol-4-yl)-2-oxopropyl phosphate in the cytosol. imidazoleglycerol-phosphate dehydratase (EC 4.2.1.19), encoded by 1128959.3.1655_11_8.peg.
- 2-Oxoglutarate + L-Histidinol phosphate <-> L-glutamate + 3-(Imidazol-4-yl)-2-oxopropyl phosphate in the cytosol. Histidinol-phosphate aminotransferase (EC 2.6.1.9), encoded by 1128959.3.1654_9.peg.
- Water + L-Histidinol phosphate -> L-Histidinol + hydrogenphosphate in the cytosol. histidinol-phosphatase (EC 3.1.3.15), encoded by 1128959.3.1655_11_8.peg.
- Water + L-Histidinol + 2 Nicotinamide adenine dinucleotide -> 3 proton + L-histidine + 2 Nicotinamide adenine dinucleotide - reduced in the cytosol. histidinol dehydrogenase (EC 1.1.1.23), encoded by 1128959.3.1653_15.peg.
- L-histidine -> Ammonium + Urocanate in the cytosol. Histidase (EC 4.3.1.3), encoded by WP_001095241.1 or SEEH1573_RS34325.
- Water + Urocanate -> 4-Imidazolone-5-propanoate in the cytosol. Urocanase (EC 4.2.1.49), encoded by WP_001115217.1 or SEEH1573_RS34330.
- 4-Imidazolone-5-propanoate + Water -> N-Formimidoyl-L-glutamate + proton in the cytosol. Imidazolonepropionase (EC 3.5.2.7), encoded by WP_001249473.1 or SEEH1573_RS34345.
- N-Formimidoyl-L-glutamate + Water + proton -> Formamide + L-glutamate in the cytosol. formimidoylglutamase (EC 3.5.3.8), encoded by SEEH1573_RS34340 or SEEH1573_RS45530.
- proton + L-histidine -> Carbon dioxide + Histamine in the cytosol. Histidine Decarboxylase (EC 4.1.1.22, 4.1.1.28), encoded by WP_001005548.1 or SEEH1573_RS36250.
- L-Histidinol + Nicotinamide adenine dinucleotide <-> proton + L-Histidinal + Nicotinamide adenine dinucleotide - reduced in the cytosol. L-histidinol:NAD+ oxidoreductase, encoded by (WP_000009626.1 or SEEH1573_RS33380) or (SEEH1573_RS33380 or WP_000009626.1).
- Water + L-Histidinal + Nicotinamide adenine dinucleotide -> 2 proton + L-histidine + Nicotinamide adenine dinucleotide - reduced in the cytosol. L-histidinal:NAD+ oxidoreductase, encoded by (SEEH1573_RS33380 or WP_000009626.1) or (WP_000009626.1 or SEEH1573_RS33380).
- Water + imidazole-4-acetaldehyde + Nicotinamide adenine dinucleotide -> 2 proton + imidazol-4-ylacetate + Nicotinamide adenine dinucleotide - reduced in the cytosol. Imidazole Acetaldeyde Dehydrogenase (EC 1.2.1.3), encoded by WP_001097680.1 or WP_000183988.1 or SEEH1573_RS38980 or WP_000153505.1.
- Water + Indole-3-acetamide -> indole-3-acetate + Ammonium in the cytosol. iad[c] amidohydrolase (EC 3.5.1.4), encoded by SEEH1573_RS31280 or SEEH1573_RS37750.
- Water + N-Formyl-L-aspartate <-> L-aspartate + Formate in the cytosol. N-Formyl-L-aspartate amidohydrolase, encoded by SEEH1573_RS33710.

Genes: 1128959.3.1652_1.peg, SEEH1573_RS34340, SEEH1573_RS45530, WP_001095241.1, SEEH1573_RS34325, WP_001005548.1, SEEH1573_RS36250, 1128959.3.1653_15.peg, WP_000009626.1, SEEH1573_RS33380, 1128959.3.1655_11_8.peg, 1128959.3.1654_9.peg, 1128959.3.1656_7.peg, WP_001097680.1, WP_000183988.1, SEEH1573_RS38980, WP_000153505.1, SEEH1573_RS31280, SEEH1573_RS37750, WP_001249473.1, SEEH1573_RS34345, SEEH1573_RS33710, 1128959.3.1659_5_4.peg, 1128959.3.1657_6.peg, WP_001115217.1, SEEH1573_RS34330